Path2Models BMID000000141968: Ubiquinone and other terpenoid-quinone biosynthesis
Organism: Rahnella aquatilis HX2
31 reactions and 24 genes.
The model assigns no subsystems; reactions are grouped by the KEGG pathway of their KEGG reaction, so a group may be only a fragment of its pathway. Arrows are two-way because the pipeline did not curate directions.

reaction | equation | compartment | EC | gene rule | PMID
4-(2-carboxyphenyl)-4-oxobutanoyl-CoA dehydratase (cyclizing) | H2O + 1,4-dihydroxy-2-naphthoyl-CoA(4-) <-> H(+) + 4-(2'-carboxyphenyl)-4-oxobutyryl-CoA | intracellular | 4.1.3.36 | Q7S_06145 | -
O-Succinylbenzoate:CoA ligase (AMP-forming) | diphosphate(3-) + AMP + 4-(2'-carboxyphenyl)-4-oxobutyryl-CoA <-> CoA + 2-succinatobenzoate + ATP | intracellular | 6.2.1.26 | Q7S_06155 | -
(1R,6R)-6-hydroxy-2-succinylcyclohexa-2,4-diene-1-carboxylate hydrolyase (2-succinylbenzoate-forming) | 2-succinatobenzoate + H2O <-> (1R,6R)-2-(3-carboxylatopropanoyl)-6-hydroxycyclohexa-2,4-diene-1-carboxylate | intracellular | 4.2.1.113 | Q7S_06150 | -
2-succinyl-6-hydroxy-2,4-cyclohexadiene-1-carboxylate synthase | (1R,6R)-2-(3-carboxylatopropanoyl)-6-hydroxycyclohexa-2,4-diene-1-carboxylate + pyruvate <-> 2-succinyl-5-enolpyruvyl-6-hydroxy-3-cyclohexene-1-carboxylate | intracellular | 4.2.99.20 | Q7S_06140 | -
2-succinyl-5-enolpyruvyl-6-hydroxy-3-cyclohexene-1-carboxylate synthase | H(+) + 2-oxoglutarate + isochorismate(2-) <-> CO(2) + 2-succinyl-5-enolpyruvyl-6-hydroxy-3-cyclohexene-1-carboxylate | intracellular | 2.2.1.9 | Q7S_06135 | -
4-hydroxy-3-polyprenylbenzoate carboxy-lyase | H(+) + 4-Hydroxy-3-polyprenylbenzoate <-> CO(2) + 2-Polyprenylphenol | intracellular | 4.1.1.- | Q7S_05925 or Q7S_21100 or Q7S_24746 | -
2-polyprenylphenol,NADPH:oxygen oxidoreductase (6-hydroxylating) | H2O + NADP(+) + 2-Polyprenyl-6-hydroxyphenol <-> H(+) + dioxygen + 2-Polyprenylphenol + NADPH | intracellular | - | Q7S_21135 | -
R04987 | 3-(all-trans-octaprenyl)benzene-1,2-diol + H2O + NADP(+) <-> H(+) + 2-octaprenylphenol + dioxygen + NADPH | intracellular | 1.14.13.- | Q7S_21135 | -
3-octaprenyl-4-hydroxybenzoate carboxy-lyase | H(+) + 4-hydroxy-3-octaprenylbenzoate <-> CO(2) + 2-octaprenylphenol | intracellular | 4.1.1.- | Q7S_05925 or Q7S_21100 or Q7S_24746 | -
4-Hydroxyphenylpyruvate:oxygen oxidoreductase (hydroxylating,decarboxylating) | CO(2) + homogentisate <-> 3-(4-hydroxyphenyl)pyruvate + dioxygen | intracellular | 1.13.11.27 | Q7S_22490 | -
L-tyrosine:2-oxoglutarate aminotransferase | 2-oxoglutarate + L-tyrosine zwitterion <-> 3-(4-hydroxyphenyl)pyruvate + L-glutamate | intracellular | 2.6.1.1, 2.6.1.5, 2.6.1.57, 2.6.1.9 | Q7S_08040 or Q7S_13500 or Q7S_08625 or Q7S_10960 or Q7S_20735 | -
R08773 | H2O + 2-Polyprenyl-6-methoxy-1,4-benzoquinone <-> dioxygen + 2-Polyprenyl-6-methoxyphenol | intracellular | 1.14.13.- | Q7S_17625 | -
S-adenosyl-L-methionine:3-polyprenylcatechol 1-O-methyltransferase | H(+) + S-adenosyl-L-homocysteine + 2-Polyprenyl-6-methoxyphenol <-> S-adenosyl-L-methionine + 2-Polyprenyl-6-hydroxyphenol | intracellular | 2.1.1.222 | Q7S_06195 | -
S-adenosyl-L-methionine:3-(all-trans-octaprenyl)benzene-1,2-diol 2-O-methyltransferase | H(+) + 2-methoxy-6-(all-trans-octaprenyl)phenol + S-adenosyl-L-homocysteine <-> S-adenosyl-L-methionine + 3-(all-trans-octaprenyl)benzene-1,2-diol | intracellular | 2.1.1.222, 2.1.1.64 | Q7S_06195 | -
R08781 | S-adenosyl-L-homocysteine + Ubiquinone <-> S-adenosyl-L-methionine + 2-Polyprenyl-3-methyl-5-hydroxy-6-methoxy-1,4-benzoquinone | intracellular | 2.1.1.114, 2.1.1.64 | Q7S_06195 | -
R08775 | H2O + NADP(+) + 2-Polyprenyl-3-methyl-5-hydroxy-6-methoxy-1,4-benzoquinone <-> H(+) + dioxygen + NADPH + 2-Polyprenyl-3-methyl-6-methoxy-1,4-benzoquinone | intracellular | 1.14.13.- | Q7S_16085 | -
R08774 | S-adenosyl-L-homocysteine + 2-Polyprenyl-3-methyl-6-methoxy-1,4-benzoquinone <-> S-adenosyl-L-methionine + 2-Polyprenyl-6-methoxy-1,4-benzoquinone | intracellular | 2.1.1.201 | Q7S_21145 | -
R05614 | H(+) + S-adenosyl-L-homocysteine + Ubiquinone-8 <-> S-adenosyl-L-methionine + 5-hydroxy-6-methoxy-3-methyl-2-octaprenyl-1,4-benzoquinone | intracellular | 2.1.1.64 | Q7S_06195 | -
2-Octaprenyl-3-methyl-6-methoxy-1,4-benzoquinone ,NADPH2:oxygen oxidoreductase | H2O + NADP(+) + 5-hydroxy-6-methoxy-3-methyl-2-octaprenyl-1,4-benzoquinone <-> H(+) + dioxygen + NADPH + 2-Octaprenyl-3-methyl-6-methoxy-1,4-benzoquinone | intracellular | 1.14.13.- | Q7S_16085 | -
methyltransferase | H(+) + S-adenosyl-L-homocysteine + 2-Octaprenyl-3-methyl-6-methoxy-1,4-benzoquinone <-> S-adenosyl-L-methionine + 6-methoxy-2-octaprenyl-1,4-benzoquinone | intracellular | 2.1.1.163, 2.1.1.201 | Q7S_21145 | -
R04989 | 2-methoxy-6-(all-trans-octaprenyl)phenol + dioxygen + NADPH <-> 6-methoxy-2-octaprenyl-1,4-benzoquinone + H2O + NADP(+) | intracellular | 1.14.13.- | Q7S_17625 | -
R06859 | H(+) + Phylloquinone + S-adenosyl-L-homocysteine <-> S-adenosyl-L-methionine + demethylphylloquinone | intracellular | 2.1.1.163 | Q7S_21145 | -
R06858 | 1,4-dihydroxy-2-naphthoate + Phytyl diphosphate <-> diphosphate(3-) + CO(2) + demethylphylloquinone | intracellular | 2.5.1.- | Q7S_21910 | -
all-trans-polyprenyl diphosphate:1,4-dihydroxy-2-naphthoate polyprenyltransferase | 1,4-dihydroxy-2-naphthoate + all-trans-Octaprenyl diphosphate <-> diphosphate(3-) + CO(2) + 2-Demethylmenaquinone | intracellular | 2.5.1.74 | Q7S_21910 | -
S-adenosyl-L-methione:demethylmenaquinone methyltransferase | H(+) + S-adenosyl-L-homocysteine + Menaquinone <-> S-adenosyl-L-methionine + 2-Demethylmenaquinone | intracellular | 2.1.1.163 | Q7S_21145 | -
Polyisopentenylpyrolinate:4-hydroxybenzoate nonaprenyltransferase | H(+) + diphosphate(3-) + 4-Hydroxy-3-polyprenylbenzoate <-> 4-hydroxybenzoate + all-trans-Polyprenyl diphosphate | intracellular | 2.5.1.-, 2.5.1.39 | Q7S_20815 | -
chorismate pyruvate-lyase (4-hydroxybenzoate-forming) | 4-hydroxybenzoate + pyruvate <-> chorismate(2-) | intracellular | 4.1.3.40 | Q7S_20820 | -
chorismate hydroxymutase | chorismate(2-) <-> isochorismate(2-) | intracellular | 5.4.4.2, 5.4.99.6 | Q7S_06130 | -
all-trans-octaprenyl-diphosphate:4-hydroxybenzoate 3-octaprenyltransferase | 4-hydroxybenzoate + all-trans-Octaprenyl diphosphate <-> diphosphate(3-) + 4-hydroxy-3-octaprenylbenzoate | intracellular | 2.5.1.-, 2.5.1.39 | Q7S_20815 | -
NADH:menaquinone oxidoreductase | H(+) + NADH(2-) + Menaquinone <-> NAD(+) + Menaquinol | intracellular | 1.6.5.2 | Q7S_05065 | -
NADH:phylloquinone oxidoreductase | H(+) + NADH(2-) + Phylloquinone <-> phyllohydroquinone + NAD(+) | intracellular | 1.6.5.2 | Q7S_05065 | -